Automatically generated model for Zebrafish-Muscle-wt - Zebrafish-Muscle-wt (SimonLammmm/ad-pd-retinoid): Propanoate metabolism
Organism: an organism or community that the file does not name
3 reactions.
The model file names no subsystems; reactions are grouped by the subsystem or pathway that their identifiers have in BiGG, VMH, KEGG or MetaCyc, so a group may be only a fragment of its pathway.

1. 3-Oxopropanoate:NAD+ oxidoreductase (decarboxylating, CoA-acetylating) [mitochondria], EC 1.2.1.18
   NAD+ + CoA + Malonate semialdehyde -> NADH + CO2 + Acetyl-CoA + H+  (mitochondrial matrix)

2. 3-oxopropanoate:NADP+ oxidoreductase (CoA-malonylating) [mitochondria], EC 1.2.1.18
   NADP+ + CoA + Malonate semialdehyde <-> NADPH + H+ + Malonyl-CoA  (mitochondrial matrix)

3. Acetoacetate:CoA ligase (AMP-forming) [cytosol], EC 6.2.1.16
   ATP + CoA + Acetoacetate <-> Diphosphate + AMP + Acetoacetyl-CoA  (cytoplasm)